Pathway: Biosynthesis of secondary metabolites - Afipia carboxidovorans OM5 (Mississippi) (part 2 of 2)
KEGG pathway oca01110
Organism: Afipia carboxidovorans OM5 (Mississippi) (Prokaryotes > Bacteria > Alphaproteobacteria > Afipia)
Projected from a reference pathway through KEGG orthologs, so not all of it need apply to this organism.

Further reactions:
* Indoleglycerol phosphate <=> Indole. Indoleglycerol phosphate <=> Indole + D-Glyceraldehyde 3-phosphate (R02340, EC 4.2.1.20). Catalysed by tryptophan synthase alpha chain: trpA; tryptophan synthase beta chain: trpB.
* L-Methionine <=> S-Adenosyl-L-methionine. Orthophosphate + Diphosphate + S-Adenosyl-L-methionine <=> ATP + L-Methionine + H2O (R00177, EC 2.5.1.6). Catalysed by S-adenosylmethionine synthetase: metK (OCAR_5319).
* Prephenate <=> Phenylpyruvate. Prephenate <=> Phenylpyruvate + H2O + CO2 (R01373, EC 4.2.1.51). Catalysed by prephenate dehydratase: OCAR_7436.
* Phenylpyruvate <=> L-Phenylalanine. L-Phenylalanine + 2-Oxoglutarate <=> Phenylpyruvate + L-Glutamate (R00694, EC 2.6.1.1, 2.6.1.9). Catalysed by aspartate aminotransferase: OCAR_7173; histidinol-phosphate aminotransferase: hisC.
* L-Arogenate <=> L-Tyrosine. L-Arogenate + NAD+ <=> L-Tyrosine + CO2 + NADH + H+ (R00732, EC 1.3.1.43). Catalysed by cyclohexadieny/prephenate dehydrogenase: OCAR_4772.
* L-Arogenate <=> L-Phenylalanine. L-Arogenate <=> L-Phenylalanine + H2O + CO2 (R00691, EC 4.2.1.51). Catalysed by prephenate dehydratase: OCAR_7436.
* L-Glutamate + L-Cysteine => gamma-L-Glutamyl-L-cysteine. ATP + L-Glutamate + L-Cysteine <=> ADP + Orthophosphate + gamma-L-Glutamyl-L-cysteine (R00894, EC 6.3.2.2). Catalysed by glutamate---cysteine ligase: OCAR_4679.
* L-Histidine => Hercynine. L-Histidine + 3 S-Adenosyl-L-methionine + H+ <=> Hercynine + 3 S-Adenosyl-L-homocysteine (R01169, EC 2.1.1.44). Catalysed by L-histidine Nalpha-methyltransferase: OCAR_5455.
* trans,trans-Farnesyl diphosphate <=> di-trans,poly-cis-Undecaprenyl diphosphate. trans,trans-Farnesyl diphosphate + 8 Isopentenyl diphosphate <=> di-trans,poly-cis-Undecaprenyl diphosphate + 8 Diphosphate (R06447, EC 2.5.1.31). Catalysed by undecaprenyl diphosphate synthase: uppS (OCAR_5959).
* trans,trans-Farnesyl diphosphate <=> all-trans-Octaprenyl diphosphate. trans,trans-Farnesyl diphosphate + 5 Isopentenyl diphosphate <=> all-trans-Octaprenyl diphosphate + 5 Diphosphate (R09248, EC 2.5.1.90). Catalysed by octaprenyl-diphosphate synthase: OCAR_6958.
* Acyl-carrier protein + Malonyl-CoA <=> Malonyl-[acyl-carrier protein]. Malonyl-CoA + Acyl-carrier protein <=> CoA + Malonyl-[acyl-carrier protein] (R01626, EC 2.3.1.39). Catalysed by [acyl-carrier-protein] S-malonyltransferase: fabD (OCAR_6370), OCAR_6866.
* Acetyl-CoA <=> Malonyl-CoA. ATP + Acetyl-CoA + HCO3- <=> ADP + Orthophosphate + Malonyl-CoA (R00742, EC 6.4.1.2). Catalysed by acetyl-CoA carboxylase, biotin carboxylase subunit: accC (OCAR_5979); acetyl-CoA carboxylase carboxyl transferase subunit alpha: accA (OCAR_4079); acetyl-CoA carboxylase carboxyl transferase subunit beta: accD (OCAR_4479); acetyl-CoA carboxylase biotin carboxyl carrier protein: accB (OCAR_5980).
* Acetaldehyde <=> Acetate. Acetaldehyde + NAD+ + H2O <=> Acetate + NADH + H+ (R00710, EC 1.2.1.3). Catalysed by aldehyde dehydrogenase (NAD+): OCAR_5100.
* Acetate <=> Acetyl-CoA. ATP + Acetate + CoA <=> AMP + Diphosphate + Acetyl-CoA (R00235, EC 6.2.1.1). Catalysed by acetyl-CoA synthetase: acsA (OCAR_4330).
* Propanoyl-CoA + Acetyl-CoA <=> 2-Methylacetoacetyl-CoA. Propanoyl-CoA + Acetyl-CoA <=> CoA + 2-Methylacetoacetyl-CoA (R00927, EC 2.3.1.16). Catalysed by acetyl-CoA acyltransferase: OCAR_7442.
* Malonyl-CoA <=> Dodecanoyl-[acyl-carrier protein]. Malonyl-CoA + Acetyl-CoA <=> Dodecanoyl-[acyl-carrier protein] (R11671). Catalysed by 3-oxoacyl-[acyl-carrier protein] reductase: fabG (OCAR_6369), OCAR_7097; enoyl-[acyl-carrier protein] reductase I: OCAR_4499, OCAR_4866, OCAR_6903; [acyl-carrier-protein] S-malonyltransferase: fabD, OCAR_6866.
* L-Aspartate <=> Oxaloacetate. L-Aspartate + 2-Oxoglutarate <=> Oxaloacetate + L-Glutamate (R00355, EC 2.6.1.1). Catalysed by aspartate aminotransferase: OCAR_7173.
* Oxaloacetate <=> Phosphoenolpyruvate. ATP + Oxaloacetate <=> ADP + Phosphoenolpyruvate + CO2 (R00341, EC 4.1.1.49). Catalysed by phosphoenolpyruvate carboxykinase (ATP): pckA (OCAR_7573).
* Pyruvate <=> Phosphoenolpyruvate. ATP + Pyruvate <=> ADP + Phosphoenolpyruvate (R00200, EC 2.7.1.40). Catalysed by pyruvate kinase: pyk (OCAR_5083), pyk (OCAR_6558).
* Pyruvate <=> Acetyl-CoA. Pyruvate + CoA + NAD+ <=> Acetyl-CoA + CO2 + NADH + H+ (R00209, EC 1.2.1.104). Catalysed by pyruvate dehydrogenase E1 component subunit alpha: pdhA (OCAR_6286); pyruvate dehydrogenase E1 component subunit beta: OCAR_6285; pyruvate dehydrogenase E1 component: OCAR_7092; dihydrolipoyl dehydrogenase: lpdA; pyruvate dehydrogenase E2 component (dihydrolipoyllysine-residue acetyltransferase): OCAR_6284.
* 4-Coumarate <=> 4-Hydroxystyrene. 4-Coumarate <=> 4-Hydroxystyrene + CO2 (R02952, EC 4.1.1.102). Catalysed by flavin prenyltransferase: OCAR_6029.
* Dopamine <=> 3,4-Dihydroxyphenylacetaldehyde. Dopamine + H2O + Oxygen <=> 3,4-Dihydroxyphenylacetaldehyde + Ammonia + Hydrogen peroxide (R04300, EC 1.4.3.4). Catalysed by monoamine oxidase: OCAR_4306.
* L-Tyrosine <=> 3-(4-Hydroxyphenyl)pyruvate. L-Tyrosine + 2-Oxoglutarate <=> 3-(4-Hydroxyphenyl)pyruvate + L-Glutamate (R00734, EC 2.6.1.1, 2.6.1.9). Catalysed by aspartate aminotransferase: OCAR_7173; histidinol-phosphate aminotransferase: hisC.
* Dimethylallyl diphosphate <=> tRNA containing 6-isopentenyladenosine. Dimethylallyl diphosphate + tRNA adenine <=> Diphosphate + tRNA containing 6-isopentenyladenosine (R01122, EC 2.5.1.75). Catalysed by tRNA dimethylallyltransferase: miaA (OCAR_5283).
* Dimethylallyl diphosphate <=> 1-Hydroxy-2-methyl-2-butenyl 4-diphosphate. Dimethylallyl diphosphate + 2 Oxidized ferredoxin + H2O <=> 1-Hydroxy-2-methyl-2-butenyl 4-diphosphate + 2 Reduced ferredoxin + 2 H+ (R08210, EC 1.17.7.4). Catalysed by 4-hydroxy-3-methylbut-2-en-1-yl diphosphate reductase: ispH.
* Menaquinone <=> Menaquinol. Menaquinone + H+ + NADH <=> Menaquinol + NAD+ (R02964, EC 1.6.5.2). Catalysed by NAD(P)H dehydrogenase (quinone): wrbA (OCAR_5077).
* Phylloquinol <=> Phylloquinone. Phylloquinone + NADH + H+ <=> Phylloquinol + NAD+ (R03816, EC 1.6.5.2). Catalysed by NAD(P)H dehydrogenase (quinone): wrbA.
* 2-Oxoglutarate <=> Succinyl-CoA. 2-Oxoglutarate + CoA + NAD+ <=> Succinyl-CoA + CO2 + NADH + H+ (R08549, EC 1.2.1.105). Catalysed by 2-oxoglutarate dehydrogenase E1 component: sucA (OCAR_4582); dihydrolipoyl dehydrogenase: lpdA; 2-oxoglutarate dehydrogenase E2 component (dihydrolipoamide succinyltransferase): sucB (OCAR_4583).
* L-Glutamate <=> 2-Oxoglutarate. 2 L-Glutamate + NADP+ <=> L-Glutamine + 2-Oxoglutarate + NADPH + H+ (R00114, EC 1.4.1.13). Catalysed by glutamate synthase (NADPH) large chain: OCAR_4939; glutamate synthase (NADPH) small chain: OCAR_4938.
* L-Glutamate <=> L-Glutamyl 5-phosphate. ATP + L-Glutamate <=> ADP + L-Glutamyl 5-phosphate (R00239, EC 2.7.2.11). Catalysed by glutamate 5-kinase: proB (OCAR_4606).
* L-Glutamate <=> N-Acetyl-L-glutamate. Acetyl-CoA + L-Glutamate <=> CoA + N-Acetyl-L-glutamate (R00259, EC 2.3.1.1). Catalysed by glutamate N-acetyltransferase / amino-acid N-acetyltransferase: argJ (OCAR_4085).
* N-Acetyl-L-glutamate <=> N-Acetyl-L-glutamate 5-phosphate. ATP + N-Acetyl-L-glutamate <=> ADP + N-Acetyl-L-glutamate 5-phosphate (R02649, EC 2.7.2.8). Catalysed by acetylglutamate kinase: argB (OCAR_7533).
* Uroporphyrinogen I <=> Coproporphyrinogen I. Uroporphyrinogen I <=> Coproporphyrinogen I + 4 CO2 (R04972, EC 4.1.1.37). Catalysed by uroporphyrinogen decarboxylase: hemE.
* Heme <=> Heme O. Heme + H2O + trans,trans-Farnesyl diphosphate <=> Heme O + Diphosphate (R07411, EC 2.5.1.141). Catalysed by heme o synthase: cyoE (OCAR_4687).
* Heme O <=> Heme A. Heme O + H2O + 2 Acceptor <=> Heme A + 2 Reduced acceptor (R07412, EC 1.17.99.9). Catalysed by heme a synthase: OCAR_5890.
* Heme <=> Biliverdin-IX-delta. Heme + 3 Reduced acceptor + 3 Oxygen <=> Biliverdin-IX-delta + CO + Fe2+ + 3 Acceptor + 3 H2O (R11816, EC 1.14.99.58). Catalysed by heme oxygenase (biliverdin-IX-beta and delta-forming): OCAR_7574.
* 3-Phospho-D-glycerate <=> 3-Phospho-D-glyceroyl phosphate. ATP + 3-Phospho-D-glycerate <=> ADP + 3-Phospho-D-glyceroyl phosphate (R01512, EC 2.7.2.3). Catalysed by phosphoglycerate kinase: pgk (OCAR_7312).
* 3-Phospho-D-glycerate <=> 3-Phosphonooxypyruvate. 3-Phospho-D-glycerate + NAD+ <=> 3-Phosphonooxypyruvate + NADH + H+ (R01513, EC 1.1.1.95). Catalysed by D-3-phosphoglycerate dehydrogenase / 2-oxoglutarate reductase: serA (OCAR_7157).
* L-Serine <=> Pyruvate. L-Serine <=> Pyruvate + Ammonia (R00220, EC 4.3.1.19). Catalysed by threonine dehydratase: OCAR_5347.
* L-Serine <=> O-Phospho-L-serine. O-Phospho-L-serine + H2O <=> L-Serine + Orthophosphate (R00582, EC 3.1.3.3). Catalysed by phosphoserine phosphatase: serB (OCAR_5282).
* O-Phospho-L-serine <=> 3-Phosphonooxypyruvate. O-Phospho-L-serine + 2-Oxoglutarate <=> 3-Phosphonooxypyruvate + L-Glutamate (R04173, EC 2.6.1.52). Catalysed by phosphoserine aminotransferase: OCAR_7158.
* L-Cystathionine <=> L-Homocysteine. L-Cystathionine + H2O <=> L-Homocysteine + Ammonia + Pyruvate (R01286, EC 4.4.1.13). Catalysed by cysteine-S-conjugate beta-lyase: metC (OCAR_6055).
* L-Homocysteine <=> L-Methionine. 5-Methyltetrahydrofolate + L-Homocysteine <=> Tetrahydrofolate + L-Methionine (R00946, EC 2.1.1.13). Catalysed by 5-methyltetrahydrofolate--homocysteine methyltransferase: metH (OCAR_7439).
* 2-(2'-Methylthio)ethylmalic acid <=> 3-(2'-Methylthio)ethylmalic acid (R08620, EC 4.2.1.170). Catalysed by 3-isopropylmalate/(R)-2-methylmalate dehydratase large subunit: leuC.
* 2-Oxo-5-methylthiopentanoic acid <=> Homomethionine. 2-Oxo-5-methylthiopentanoic acid + L-Amino acid <=> Homomethionine + 2-Oxo acid (R08622, EC 2.6.1.-). Catalysed by branched-chain amino acid aminotransferase: OCAR_5218, ilvE.
* L-Homocysteine <=> L-Methionine. 5-Methyltetrahydropteroyltri-L-glutamate + L-Homocysteine <=> Tetrahydropteroyltri-L-glutamate + L-Methionine (R04405, EC 2.1.1.14). Catalysed by 5-methyltetrahydropteroyltriglutamate--homocysteine methyltransferase: metE (OCAR_6751), OCAR_7462.
* D-Glycerate <=> 2-Phospho-D-glycerate. D-Glycerate + ATP <=> 2-Phospho-D-glycerate + ADP (R08572, EC 2.7.1.165). Catalysed by glycerate 2-kinase: OCAR_7443.
* 2-Phospho-D-glycerate <=> Phosphoenolpyruvate. 2-Phospho-D-glycerate <=> Phosphoenolpyruvate + H2O (R00658, EC 4.2.1.11). Catalysed by enolase 1/2/3: eno (OCAR_6292).
* 2-Phospho-D-glycerate <=> 3-Phospho-D-glycerate (R01518, EC 5.4.2.11). Catalysed by 2,3-bisphosphoglycerate-dependent phosphoglycerate mutase: OCAR_4423.
* Ammonia <=> L-Glutamine. L-Glutamine + H2O <=> L-Glutamate + Ammonia (R00256, EC 3.5.1.2, 6.3.5.5). Catalysed by carbamoyl-phosphate synthase large subunit: carB; carbamoyl-phosphate synthase small subunit: carA; phosphoribosylformylglycinamidine synthase subunit PurQ / glutaminase: purQ (OCAR_5451).
* L-Proline <=> (S)-1-Pyrroline-5-carboxylate. L-Proline + NAD+ <=> (S)-1-Pyrroline-5-carboxylate + NADH + H+ (R01248, EC 1.5.1.2). Catalysed by pyrroline-5-carboxylate reductase: proC (OCAR_7200).
* L-Proline <=> (S)-1-Pyrroline-5-carboxylate. L-Proline + NADP+ <=> (S)-1-Pyrroline-5-carboxylate + NADPH + H+ (R01251, EC 1.5.1.2). Catalysed by pyrroline-5-carboxylate reductase: proC.
* L-Proline <=> (S)-1-Pyrroline-5-carboxylate. L-Proline + Quinone <=> (S)-1-Pyrroline-5-carboxylate + Hydroquinone (R01253, EC 1.5.5.2). Catalysed by RHH-type transcriptional regulator, proline utilization regulon repressor / proline dehydrogenase / delta 1-pyrroline-5-carboxylate dehydrogenase: OCAR_6758.
* ATP + Glycerol <=> ADP + sn-Glycerol 3-phosphate (R00847, EC 2.7.1.30). Catalysed by glycerol kinase: glpK (OCAR_7441).
* Links D-Glyceraldehyde and D-Glycerate. D-Glyceraldehyde + NAD+ + H2O <=> D-Glycerate + NADH + H+ (R01752, EC 1.2.1.3). Catalysed by aldehyde dehydrogenase (NAD+): OCAR_5100.
* CDP-diacylglycerol <=> Phosphatidylserine. CDP-diacylglycerol + L-Serine <=> CMP + Phosphatidylserine (R01800, EC 2.7.8.8). Catalysed by CDP-diacylglycerol---serine O-phosphatidyltransferase: OCAR_6511.
* Phosphatidylserine <=> Phosphatidylethanolamine. Phosphatidylserine <=> Phosphatidylethanolamine + CO2 (R02055, EC 4.1.1.65). Catalysed by phosphatidylserine decarboxylase: OCAR_6512.
* Phosphatidate <=> CDP-diacylglycerol. CTP + Phosphatidate <=> Diphosphate + CDP-diacylglycerol (R01799, EC 2.7.7.41). Catalysed by phosphatidate cytidylyltransferase: cdsA (OCAR_5960).
* CDP-diacylglycerol <=> Phosphatidylcholine. CDP-diacylglycerol + Choline <=> CMP + Phosphatidylcholine (R05794, EC 2.7.8.24). Catalysed by phosphatidylcholine synthase: OCAR_6201.
* Phosphatidate <=> 1-Acyl-sn-glycerol 3-phosphate. Phosphatidate + CoA <=> 1-Acyl-sn-glycerol 3-phosphate + Acyl-CoA (R02241, EC 2.3.1.51). Catalysed by 1-acyl-sn-glycerol-3-phosphate acyltransferase: OCAR_4769.
* Phosphatidylethanolamine <=> Phosphatidyl-N-methylethanolamine. S-Adenosyl-L-methionine + Phosphatidylethanolamine <=> S-Adenosyl-L-homocysteine + Phosphatidyl-N-methylethanolamine (R02056, EC 2.1.1.17). Catalysed by phosphatidylethanolamine/phosphatidyl-N-methylethanolamine N-methyltransferase: OCAR_4419, OCAR_5206, OCAR_5344.
* Phosphatidyl-N-methylethanolamine <=> Phosphatidyl-N-dimethylethanolamine. S-Adenosyl-L-methionine + Phosphatidyl-N-methylethanolamine <=> S-Adenosyl-L-homocysteine + Phosphatidyl-N-dimethylethanolamine (R03424, EC 2.1.1.71). Catalysed by phosphatidylethanolamine/phosphatidyl-N-methylethanolamine N-methyltransferase: OCAR_4419, OCAR_5206, OCAR_5344.
* Phosphatidyl-N-dimethylethanolamine <=> Phosphatidylcholine. S-Adenosyl-L-methionine + Phosphatidyl-N-dimethylethanolamine <=> S-Adenosyl-L-homocysteine + Phosphatidylcholine (R01320, EC 2.1.1.71). Catalysed by phosphatidylethanolamine/phosphatidyl-N-methylethanolamine N-methyltransferase: OCAR_4419, OCAR_5206, OCAR_5344.
* ADP <=> ATP. ATP + NDP <=> ADP + Nucleoside triphosphate (R00331, EC 2.7.4.6). Catalysed by nucleoside-diphosphate kinase: OCAR_6346.
* L-Ornithine <=> L-Glutamate 5-semialdehyde. L-Ornithine + 2-Oxoglutarate <=> L-Glutamate 5-semialdehyde + L-Glutamate (R00667, EC 2.6.1.13). Catalysed by ornithine--oxo-acid transaminase: OCAR_6663.
* L-Glutamate 5-semialdehyde <=> L-Glutamyl 5-phosphate. L-Glutamate 5-semialdehyde + Orthophosphate + NADP+ <=> L-Glutamyl 5-phosphate + NADPH + H+ (R03313, EC 1.2.1.41). Catalysed by glutamate-5-semialdehyde dehydrogenase: proA (OCAR_4605).
* N-Acetyl-L-glutamate 5-semialdehyde <=> N-Acetyl-L-glutamate 5-phosphate. N-Acetyl-L-glutamate 5-semialdehyde + Orthophosphate + NADP+ <=> N-Acetyl-L-glutamate 5-phosphate + NADPH + H+ (R03443, EC 1.2.1.38). Catalysed by N-acetyl-gamma-glutamyl-phosphate reductase: argC (OCAR_6010).
* L-Ornithine <=> Putrescine. L-Ornithine <=> Putrescine + CO2 (R00670, EC 4.1.1.17). Catalysed by ornithine decarboxylase: OCAR_4918.
* S-Adenosylmethioninamine + Putrescine <=> Spermidine. S-Adenosylmethioninamine + Putrescine <=> 5'-Methylthioadenosine + Spermidine (R01920, EC 2.5.1.16). Catalysed by spermidine synthase: speE (OCAR_6021).
* sn-Glycerol 3-phosphate <=> Glycerone phosphate. sn-Glycerol 3-phosphate + NAD+ <=> Glycerone phosphate + NADH + H+ (R00842, EC 1.1.1.94). Catalysed by glycerol-3-phosphate dehydrogenase (NAD(P)+): OCAR_4328.
* sn-Glycerol 3-phosphate <=> Glycerone phosphate. sn-Glycerol 3-phosphate + NADP+ <=> Glycerone phosphate + NADPH + H+ (R00844, EC 1.1.1.94). Catalysed by glycerol-3-phosphate dehydrogenase (NAD(P)+): OCAR_4328.
* sn-Glycerol 3-phosphate <=> Glycerone phosphate. sn-Glycerol 3-phosphate + FAD <=> Glycerone phosphate + FADH2 (R00848, EC 1.1.5.3). Catalysed by glycerol-3-phosphate dehydrogenase: OCAR_6680.
* sn-Glycerol 3-phosphate <=> 1-Acyl-sn-glycerol 3-phosphate. Acyl phosphate + sn-Glycerol 3-phosphate <=> 1-Acyl-sn-glycerol 3-phosphate + Orthophosphate (R12241, EC 2.3.1.275). Catalysed by acyl phosphate:glycerol-3-phosphate acyltransferase: OCAR_5786.
* D-Ribulose 5-phosphate <=> D-Xylulose 5-phosphate (R01529, EC 5.1.3.1). Catalysed by ribulose-phosphate 3-epimerase: rpe (OCAR_5463).
* 2-Polyprenyl-6-methoxyphenol <=> 2-Polyprenyl-6-methoxy-1,4-benzoquinone. 2-Polyprenyl-6-methoxyphenol + Oxygen <=> 2-Polyprenyl-6-methoxy-1,4-benzoquinone + H2O (R08773, EC 1.14.13.-). Catalysed by 2-octaprenyl-6-methoxyphenol hydroxylase: OCAR_4349, OCAR_6202.
* 2-Polyprenyl-6-methoxy-1,4-benzoquinone <=> 2-Polyprenyl-3-methyl-6-methoxy-1,4-benzoquinone. 2-Polyprenyl-6-methoxy-1,4-benzoquinone + S-Adenosyl-L-methionine <=> 2-Polyprenyl-3-methyl-6-methoxy-1,4-benzoquinone + S-Adenosyl-L-homocysteine (R08774). Catalysed by demethylmenaquinone methyltransferase / 2-methoxy-6-polyprenyl-1,4-benzoquinol methylase: ubiE.
* D-Fructose 1,6-bisphosphate <=> Glycerone phosphate + D-Glyceraldehyde 3-phosphate (R01068, EC 4.1.2.13). Catalysed by fructose-bisphosphate aldolase, class I: OCAR_7313.
* D-Glyceraldehyde 3-phosphate <=> Glycerone phosphate (R01015, EC 5.3.1.1). Catalysed by triosephosphate isomerase (TIM): tpiA (OCAR_6302).
* D-Glyceraldehyde 3-phosphate <=> 3-Phospho-D-glyceroyl phosphate. D-Glyceraldehyde 3-phosphate + Orthophosphate + NAD+ <=> 3-Phospho-D-glyceroyl phosphate + NADH + H+ (R01061, EC 1.2.1.12). Catalysed by glyceraldehyde 3-phosphate dehydrogenase (phosphorylating): gap (OCAR_7311).
* D-Glyceraldehyde 3-phosphate + D-Fructose 6-phosphate <=> D-Erythrose 4-phosphate + D-Xylulose 5-phosphate. D-Fructose 6-phosphate + D-Glyceraldehyde 3-phosphate <=> D-Erythrose 4-phosphate + D-Xylulose 5-phosphate (R01067, EC 2.2.1.1). Catalysed by transketolase: tkt (OCAR_5071), tkt (OCAR_7310).
* D-Glyceraldehyde 3-phosphate + Sedoheptulose 7-phosphate <=> D-Xylulose 5-phosphate + D-Ribose 5-phosphate. Sedoheptulose 7-phosphate + D-Glyceraldehyde 3-phosphate <=> D-Ribose 5-phosphate + D-Xylulose 5-phosphate (R01641, EC 2.2.1.1). Catalysed by transketolase: tkt.
* D-Ribose 5-phosphate <=> 5-Phospho-alpha-D-ribose 1-diphosphate. ATP + D-Ribose 5-phosphate <=> AMP + 5-Phospho-alpha-D-ribose 1-diphosphate (R01049, EC 2.7.6.1). Catalysed by ribose-phosphate pyrophosphokinase: OCAR_7197.
* D-Ribose 5-phosphate <=> D-Ribulose 5-phosphate (R01056, EC 5.3.1.6). Catalysed by ribose 5-phosphate isomerase A: rpiA (OCAR_6529).
* D-Glyceraldehyde 3-phosphate + Sedoheptulose 7-phosphate <=> D-Erythrose 4-phosphate + D-Fructose 6-phosphate. Sedoheptulose 7-phosphate + D-Glyceraldehyde 3-phosphate <=> D-Erythrose 4-phosphate + D-Fructose 6-phosphate (R08575, EC 2.2.1.2). Catalysed by transaldolase / glucose-6-phosphate isomerase: OCAR_5070.
* D-Fructose 6-phosphate <=> D-Fructose 1,6-bisphosphate. D-Fructose 1,6-bisphosphate + H2O <=> D-Fructose 6-phosphate + Orthophosphate (R00762, EC 3.1.3.11). Catalysed by fructose-1,6-bisphosphatase II / sedoheptulose-1,7-bisphosphatase: glpX (OCAR_6017).
* 2-Oxoadipate <=> Glutaryl-CoA. 2-Oxoadipate + CoA + NAD+ <=> Glutaryl-CoA + CO2 + NADH + H+ (R01933, EC 1.2.1.-). Catalysed by dihydrolipoyl dehydrogenase: lpdA; 2-oxoglutarate dehydrogenase E2 component (dihydrolipoamide succinyltransferase): sucB.
* Glutaryl-CoA <=> Crotonoyl-CoA. Glutaryl-CoA + Electron-transferring flavoprotein <=> Crotonoyl-CoA + Reduced electron-transferring flavoprotein + CO2 (R02488, EC 1.3.8.6). Catalysed by glutaryl-CoA dehydrogenase: OCAR_6920.
* Indole <=> L-Tryptophan. L-Serine + Indole <=> L-Tryptophan + H2O (R00674, EC 4.2.1.20). Catalysed by tryptophan synthase alpha chain: trpA; tryptophan synthase beta chain: trpB.
* S-Adenosyl-L-methionine <=> S-Adenosylmethioninamine. S-Adenosyl-L-methionine + H+ <=> S-Adenosylmethioninamine + CO2 (R00178, EC 4.1.1.50). Catalysed by S-adenosylmethionine decarboxylase: OCAR_6022.
* Prephenate <=> 3-(4-Hydroxyphenyl)pyruvate. Prephenate + NAD+ <=> 3-(4-Hydroxyphenyl)pyruvate + CO2 + NADH + H+ (R01728, EC 1.3.1.12). Catalysed by cyclohexadieny/prephenate dehydrogenase: OCAR_4772.
* Isocitrate <=> Oxalosuccinate. Isocitrate + NADP+ <=> Oxalosuccinate + NADPH + H+ (R01899, EC 1.1.1.42). Catalysed by isocitrate dehydrogenase: OCAR_5440.
* Oxalosuccinate <=> 2-Oxoglutarate. Oxalosuccinate <=> 2-Oxoglutarate + CO2 (R00268, EC 1.1.1.42). Catalysed by isocitrate dehydrogenase: OCAR_5440.
* (S)-Malate <=> Fumarate. (S)-Malate <=> Fumarate + H2O (R01082, EC 4.2.1.2). Catalysed by fumarate hydratase, class I: OCAR_5410; fumarate hydratase, class II: fumC (OCAR_5274).
* D-Glucose 1-phosphate <=> alpha-D-Glucose 6-phosphate (R00959, EC 5.4.2.2). Catalysed by phosphomannomutase / phosphoglucomutase: OCAR_7560.
* alpha-D-Glucose 6-phosphate <=> beta-D-Glucose 6-phosphate (R02739, EC 5.3.1.9). Catalysed by transaldolase / glucose-6-phosphate isomerase: OCAR_5070.
* beta-D-Glucose 6-phosphate <=> D-Glucono-1,5-lactone 6-phosphate. beta-D-Glucose 6-phosphate + NADP+ <=> D-Glucono-1,5-lactone 6-phosphate + NADPH + H+ (R02736, EC 1.1.1.363, 1.1.1.49). Catalysed by glucose-6-phosphate 1-dehydrogenase: zwf (OCAR_5068).
* D-Glucono-1,5-lactone 6-phosphate <=> 6-Phospho-D-gluconate. D-Glucono-1,5-lactone 6-phosphate + H2O <=> 6-Phospho-D-gluconate (R02035, EC 3.1.1.31). Catalysed by 6-phosphogluconolactonase: pgl (OCAR_5067).
* 6-Phospho-D-gluconate <=> D-Ribulose 5-phosphate. 6-Phospho-D-gluconate + NADP+ <=> D-Ribulose 5-phosphate + CO2 + NADPH + H+ (R01528, EC 1.1.1.44). Catalysed by 6-phosphogluconate dehydrogenase: gnd (OCAR_5069).
* 6-Phospho-D-gluconate <=> D-Ribulose 5-phosphate. 6-Phospho-D-gluconate + NAD+ <=> D-Ribulose 5-phosphate + CO2 + NADH + H+ (R10221, EC 1.1.1.343). Catalysed by 6-phosphogluconate dehydrogenase: gnd.
* beta-D-Glucose 6-phosphate <=> D-Glucono-1,5-lactone 6-phosphate. beta-D-Glucose 6-phosphate + NAD+ <=> D-Glucono-1,5-lactone 6-phosphate + NADH + H+ (R10907, EC 1.1.1.363). Catalysed by glucose-6-phosphate 1-dehydrogenase: zwf.
* alpha-D-Glucose 6-phosphate <=> beta-D-Fructose 6-phosphate (R02740, EC 5.3.1.9). Catalysed by transaldolase / glucose-6-phosphate isomerase: OCAR_5070.
* alpha-D-Glucose 6-phosphate <=> D-Fructose 6-phosphate (R13199, EC 5.3.1.9). Catalysed by transaldolase / glucose-6-phosphate isomerase: OCAR_5070.
* D-Glucose 1-phosphate <=> D-Glucose 6-phosphate (R08639, EC 5.4.2.2). Catalysed by phosphomannomutase / phosphoglucomutase: OCAR_7560.
* D-Glucose 6-phosphate <=> D-Glucose. ATP + D-Glucose <=> ADP + D-Glucose 6-phosphate (R00299, EC 2.7.1.2). Catalysed by glucokinase: glk (OCAR_5354).
* D-Gluconic acid <=> 6-Phospho-D-gluconate. ATP + D-Gluconic acid <=> ADP + 6-Phospho-D-gluconate (R01737, EC 2.7.1.12). Catalysed by gluconokinase: aroK (OCAR_5066).
* D-Glucose 6-phosphate <=> D-Fructose 6-phosphate (R00771, EC 5.3.1.9). Catalysed by transaldolase / glucose-6-phosphate isomerase: OCAR_5070.
* 1D-myo-Inositol 3-phosphate <=> myo-Inositol. 1D-myo-Inositol 3-phosphate + H2O <=> myo-Inositol + Orthophosphate (R01187, EC 3.1.3.25). Catalysed by myo-inositol-1(or 4)-monophosphatase: OCAR_7255, OCAR_7316.
* Starch <=> D-Glucose 1-phosphate. Starch + Orthophosphate <=> Amylose + D-Glucose 1-phosphate (R02111, EC 2.4.1.1). Catalysed by glycogen phosphorylase: OCAR_4453; 4-alpha-glucanotransferase: malQ (OCAR_7061).
* L-Homoserine <=> O-Succinyl-L-homoserine. Succinyl-CoA + L-Homoserine <=> CoA + O-Succinyl-L-homoserine (R01777, EC 2.3.1.46). Catalysed by homoserine O-acetyltransferase/O-succinyltransferase: metX (OCAR_4776), OCAR_7038.
* Succinate <=> Succinyl-CoA. ATP + Succinate + CoA <=> ADP + Orthophosphate + Succinyl-CoA (R00405, EC 6.2.1.5). Catalysed by succinyl-CoA synthetase alpha subunit: OCAR_6555, sucD (OCAR_6565), sucD (OCAR_6736); succinyl-CoA synthetase beta subunit: OCAR_6554, OCAR_6566, OCAR_6737.
* Succinate <=> Fumarate. Quinone + Succinate <=> Hydroquinone + Fumarate (R02164, EC 1.3.5.1). Catalysed by succinate dehydrogenase flavoprotein subunit: sdhA (OCAR_4289); succinate dehydrogenase iron-sulfur subunit: OCAR_4290; succinate dehydrogenase cytochrome b subunit: sdhC (OCAR_4287); succinate dehydrogenase membrane anchor subunit: sdhD (OCAR_4288).
* L-Threonine <=> 2-Oxobutanoate. L-Threonine <=> 2-Oxobutanoate + Ammonia (R00996, EC 4.3.1.19). Catalysed by threonine dehydratase: OCAR_5347.
* beta-Citronellol <=> (R)-(+)-Citronellal. beta-Citronellol + NAD+ <=> (R)-(+)-Citronellal + NADH + H+ (R10125, EC 1.1.1.-). Catalysed by citronellol/citronellal dehydrogenase: OCAR_4340.
* Penicillin <=> Penicilloic acid. Penicillin + H2O <=> Penicilloic acid (R06363, EC 3.5.2.6). Catalysed by beta-lactamase class A: OCAR_6709.
* Fe-coproporphyrin III <=> Coproporphyrin III. Fe-coproporphyrin III + 2 H+ <=> Coproporphyrin III + Fe2+ (R11329, EC 4.99.1.9). Catalysed by protoporphyrin/coproporphyrin ferrochelatase: hemH.
* Aminofructose 6-phosphate <=> Iminoerythrose 4-phosphate. Aminofructose 6-phosphate + D-Ribose 5-phosphate <=> Iminoerythrose 4-phosphate + Sedoheptulose 7-phosphate (R06590, EC 2.2.1.1). Catalysed by transketolase: tkt.
* AMP <=> ADP. ATP + AMP <=> 2 ADP (R00127, EC 2.7.4.3). Catalysed by adenylate kinase: OCAR_5698.
* IMP <=> 1-(5'-Phosphoribosyl)-5-formamido-4-imidazolecarboxamide. IMP + H2O <=> 1-(5'-Phosphoribosyl)-5-formamido-4-imidazolecarboxamide (R01127, EC 3.5.4.10). Catalysed by phosphoribosylaminoimidazolecarboxamide formyltransferase / IMP cyclohydrolase: purH (OCAR_4337).
* IMP <=> Xanthosine 5'-phosphate. IMP + NAD+ + H2O <=> Xanthosine 5'-phosphate + NADH + H+ (R01130, EC 1.1.1.205). Catalysed by IMP dehydrogenase: guaB (OCAR_6470).
* Xanthosine 5'-phosphate <=> Xanthine. Xanthosine 5'-phosphate + Diphosphate <=> Xanthine + 5-Phospho-alpha-D-ribose 1-diphosphate (R02142, EC 2.4.2.22). Catalysed by xanthine phosphoribosyltransferase: OCAR_5508.
* Xanthosine 5'-phosphate <=> Xanthosine. Xanthosine 5'-phosphate + H2O <=> Xanthosine + Orthophosphate (R02719, EC 3.1.3.5). Catalysed by 5'/3'-nucleotidase: surE (OCAR_6263).
* Sulfate <=> Adenylyl sulfate. ATP + Sulfate <=> Diphosphate + Adenylyl sulfate (R00529, EC 2.7.7.4). Catalysed by bifunctional enzyme CysN/CysC: NodQ bifunctional enzyme (OCAR_7391); sulfate adenylyltransferase subunit 2: cysD (OCAR_7390).
* L-Asparagine <=> L-Aspartate. ATP + L-Aspartate + L-Glutamine + H2O <=> AMP + Diphosphate + L-Asparagine + L-Glutamate (R00578, EC 6.3.5.4). Catalysed by asparagine synthase (glutamine-hydrolysing): OCAR_7488.
* Ethanol <=> Acetaldehyde. Ethanol + NADP+ <=> Acetaldehyde + NADPH + H+ (R00746, EC 1.1.1.2). Catalysed by alcohol dehydrogenase (NADP+): OCAR_5509.
* Ethanol <=> Acetaldehyde. Ethanol + NAD+ <=> Acetaldehyde + NADH + H+ (R00754, EC 1.1.1.1). Catalysed by S-(hydroxymethyl)glutathione dehydrogenase / alcohol dehydrogenase: OCAR_5733, OCAR_6856; alcohol dehydrogenase, propanol-preferring: OCAR_6359, OCAR_6826.
* 5-Phosphoribosylamine <=> 5-Phospho-alpha-D-ribose 1-diphosphate. 5-Phosphoribosylamine + Diphosphate + L-Glutamate <=> L-Glutamine + 5-Phospho-alpha-D-ribose 1-diphosphate + H2O (R01072, EC 2.4.2.14). Catalysed by amidophosphoribosyltransferase: purF (OCAR_6382).
* L-Leucine <=> 4-Methyl-2-oxopentanoate. L-Leucine + 2-Oxoglutarate <=> 4-Methyl-2-oxopentanoate + L-Glutamate (R01090, EC 2.6.1.42). Catalysed by branched-chain amino acid aminotransferase: OCAR_5218, ilvE.
* beta-D-Glucose <=> beta-D-Glucose 6-phosphate. ATP + beta-D-Glucose <=> ADP + beta-D-Glucose 6-phosphate (R01600, EC 2.7.1.2). Catalysed by glucokinase: glk.
* Apo-[acyl-carrier protein] <=> Acyl-carrier protein. CoA + Apo-[acyl-carrier protein] <=> Adenosine 3',5'-bisphosphate + Acyl-carrier protein (R01625, EC 2.7.8.7). Catalysed by holo-[acyl-carrier protein] synthase: acpS (OCAR_5840).
* alpha-D-Glucose <=> alpha-D-Glucose 6-phosphate. ATP + alpha-D-Glucose <=> ADP + alpha-D-Glucose 6-phosphate (R01786, EC 2.7.1.2). Catalysed by glucokinase: glk.
* (S)-3-Hydroxybutanoyl-CoA <=> Acetoacetyl-CoA. (S)-3-Hydroxybutanoyl-CoA + NAD+ <=> Acetoacetyl-CoA + NADH + H+ (R01975, EC 1.1.1.35). Catalysed by 3-hydroxyacyl-CoA dehydrogenase / enoyl-CoA hydratase / 3-hydroxybutyryl-CoA epimerase: OCAR_5223.
* N-Acetylornithine <=> N-Acetyl-L-glutamate 5-semialdehyde. N-Acetylornithine + 2-Oxoglutarate <=> N-Acetyl-L-glutamate 5-semialdehyde + L-Glutamate (R02283, EC 2.6.1.11). Catalysed by acetylornithine/N-succinyldiaminopimelate aminotransferase: argD (OCAR_4654).
* (S)-3-Hydroxybutanoyl-CoA <=> Crotonoyl-CoA. (S)-3-Hydroxybutanoyl-CoA <=> Crotonoyl-CoA + H2O (R03026, EC 4.2.1.17). Catalysed by 3-hydroxyacyl-CoA dehydrogenase / enoyl-CoA hydratase / 3-hydroxybutyryl-CoA epimerase: OCAR_5223.
* 5-Phosphoribosylamine <=> 5'-Phosphoribosylglycinamide. ATP + 5-Phosphoribosylamine + Glycine <=> ADP + Orthophosphate + 5'-Phosphoribosylglycinamide (R04144, EC 6.3.4.13). Catalysed by phosphoribosylamine---glycine ligase: purD (OCAR_7246).
* 5'-Phosphoribosylglycinamide <=> 5'-Phosphoribosyl-N-formylglycinamide. 10-Formyltetrahydrofolate + 5'-Phosphoribosylglycinamide <=> Tetrahydrofolate + 5'-Phosphoribosyl-N-formylglycinamide (R04325, EC 2.1.2.2). Catalysed by phosphoribosylglycinamide formyltransferase 1: purN (OCAR_6344).
* 5'-Phosphoribosyl-N-formylglycinamide <=> 2-(Formamido)-N1-(5'-phosphoribosyl)acetamidine. ATP + 5'-Phosphoribosyl-N-formylglycinamide + L-Glutamine + H2O <=> ADP + Orthophosphate + 2-(Formamido)-N1-(5'-phosphoribosyl)acetamidine + L-Glutamate (R04463, EC 6.3.5.3). Catalysed by phosphoribosylformylglycinamidine synthase subunit PurS: purS (OCAR_5450); phosphoribosylformylglycinamidine synthase subunit PurQ / glutaminase: purQ; phosphoribosylformylglycinamidine synthase subunit PurL: purL (OCAR_5452).
* 2-(Formamido)-N1-(5'-phosphoribosyl)acetamidine <=> Aminoimidazole ribotide. ATP + 2-(Formamido)-N1-(5'-phosphoribosyl)acetamidine <=> ADP + Orthophosphate + Aminoimidazole ribotide (R04208, EC 6.3.3.1). Catalysed by phosphoribosylformylglycinamidine cyclo-ligase: purM (OCAR_6343).
* Aminoimidazole ribotide <=> 5-Carboxyamino-1-(5-phospho-D-ribosyl)imidazole. ATP + Aminoimidazole ribotide + HCO3- <=> ADP + Orthophosphate + 5-Carboxyamino-1-(5-phospho-D-ribosyl)imidazole (R07404, EC 6.3.4.18). Catalysed by 5-(carboxyamino)imidazole ribonucleotide synthase: purK (OCAR_5103).
* 5-Carboxyamino-1-(5-phospho-D-ribosyl)imidazole <=> 1-(5-Phospho-D-ribosyl)-5-amino-4-imidazolecarboxylate (R07405, EC 5.4.99.18). Catalysed by 5-(carboxyamino)imidazole ribonucleotide mutase: purE (OCAR_5104).
* 1-(5-Phospho-D-ribosyl)-5-amino-4-imidazolecarboxylate <=> 1-(5'-Phosphoribosyl)-5-amino-4-(N-succinocarboxamide)-imidazole. ATP + 1-(5-Phospho-D-ribosyl)-5-amino-4-imidazolecarboxylate + L-Aspartate <=> ADP + Orthophosphate + 1-(5'-Phosphoribosyl)-5-amino-4-(N-succinocarboxamide)-imidazole (R04591, EC 6.3.2.6). Catalysed by phosphoribosylaminoimidazole-succinocarboxamide synthase: purC (OCAR_5449).
* 1-(5'-Phosphoribosyl)-5-amino-4-(N-succinocarboxamide)-imidazole <=> 1-(5'-Phosphoribosyl)-5-amino-4-imidazolecarboxamide. 1-(5'-Phosphoribosyl)-5-amino-4-(N-succinocarboxamide)-imidazole <=> Fumarate + 1-(5'-Phosphoribosyl)-5-amino-4-imidazolecarboxamide (R04559, EC 4.3.2.2). Catalysed by adenylosuccinate lyase: purB (OCAR_5462).
* 1-(5'-Phosphoribosyl)-5-amino-4-imidazolecarboxamide <=> 1-(5'-Phosphoribosyl)-5-formamido-4-imidazolecarboxamide. 10-Formyltetrahydrofolate + 1-(5'-Phosphoribosyl)-5-amino-4-imidazolecarboxamide <=> Tetrahydrofolate + 1-(5'-Phosphoribosyl)-5-formamido-4-imidazolecarboxamide (R04560, EC 2.1.2.3). Catalysed by phosphoribosylaminoimidazolecarboxamide formyltransferase / IMP cyclohydrolase: purH.
* (2S,3S)-3-Hydroxy-2-methylbutanoyl-CoA <=> 2-Methylacetoacetyl-CoA. (2S,3S)-3-Hydroxy-2-methylbutanoyl-CoA + NAD+ <=> 2-Methylacetoacetyl-CoA + NADH + H+ (R04203, EC 1.1.1.35). Catalysed by 3-hydroxyacyl-CoA dehydrogenase / enoyl-CoA hydratase / 3-hydroxybutyryl-CoA epimerase: OCAR_5223.
* (2S,3S)-3-Hydroxy-2-methylbutanoyl-CoA <=> 2-Methylbut-2-enoyl-CoA. (2S,3S)-3-Hydroxy-2-methylbutanoyl-CoA <=> 2-Methylbut-2-enoyl-CoA + H2O (R04204, EC 4.2.1.17). Catalysed by 3-hydroxyacyl-CoA dehydrogenase / enoyl-CoA hydratase / 3-hydroxybutyryl-CoA epimerase: OCAR_5223.
* 2-Octaprenyl-6-methoxy-1,4-benzoquinone <=> 2-Octaprenyl-3-methyl-6-methoxy-1,4-benzoquinone. 2-Octaprenyl-6-methoxy-1,4-benzoquinone + S-Adenosyl-L-methionine <=> 2-Octaprenyl-3-methyl-6-methoxy-1,4-benzoquinone + S-Adenosyl-L-homocysteine (R04990). Catalysed by demethylmenaquinone methyltransferase / 2-methoxy-6-polyprenyl-1,4-benzoquinol methylase: ubiE.
* 2-Octaprenyl-3-methyl-5-hydroxy-6-methoxy-1,4-benzoquinone <=> Ubiquinone-8. 2-Octaprenyl-3-methyl-5-hydroxy-6-methoxy-1,4-benzoquinone + S-Adenosyl-L-methionine <=> Ubiquinone-8 + S-Adenosyl-L-homocysteine (R05614, EC 2.1.1.64). Catalysed by 2-polyprenyl-6-hydroxyphenyl methylase / 3-demethylubiquinone-9 3-methyltransferase: ubiG.
* Diplopterol <=> Squalene. Squalene + H2O <=> Diplopterol (R07323, EC 4.2.1.129). Catalysed by squalene-hopene/tetraprenyl-beta-curcumene cyclase: shc (OCAR_6671).
* UDP-glucose <=> D-Glucose 1-phosphate. UTP + D-Glucose 1-phosphate <=> Diphosphate + UDP-glucose (R00289, EC 2.7.7.9). Catalysed by UTP--glucose-1-phosphate uridylyltransferase: galU (OCAR_4934).
* UDP-glucose <=> Amylose. UDP-glucose + Amylose <=> UDP + Amylose (R00292, EC 2.4.1.11). Catalysed by glycogen synthase: OCAR_7080.
* UDP-glucose <=> alpha,alpha'-Trehalose 6-phosphate. UDP-glucose + alpha-D-Glucose 6-phosphate <=> UDP + alpha,alpha'-Trehalose 6-phosphate (R02737, EC 2.4.1.15). Catalysed by trehalose 6-phosphate synthase: otsA (OCAR_4614).
* alpha,alpha'-Trehalose 6-phosphate <=> alpha,alpha-Trehalose. alpha,alpha'-Trehalose 6-phosphate + H2O <=> alpha,alpha-Trehalose + Orthophosphate (R02778, EC 3.1.3.12). Catalysed by trehalose 6-phosphate phosphatase: otsB (OCAR_4613).
* Prephytoene diphosphate <=> all-trans-Phytoene + Diphosphate (R07270, EC 2.5.1.32). Catalysed by 15-cis-phytoene synthase: OCAR_6251.
* Enzyme N6-(dihydrolipoyl)lysine + NAD+ <=> Enzyme N6-(lipoyl)lysine + NADH + H+ (R07618, EC 1.8.1.4). Catalysed by dihydrolipoyl dehydrogenase: lpdA.

Other genes on the map:
* OCAR_4912: homospermidine synthase [K00808; EC 2.5.1.44]
* ppdK (OCAR_6946): pyruvate, phosphate dikinase [K01006; EC 2.7.9.1]
* plsX (OCAR_5875): fatty acid/phospholipid synthesis protein PlsX [K03621; EC 2.3.1.274]
* OCAR_5036: sterol binding protein [K24843]

Modules complete in this genome:
* Valine/isoleucine biosynthesis, pyruvate => valine / 2-oxobutanoate => isoleucine (M00019)
* Cysteine biosynthesis, serine => cysteine (M00021)
* Shikimate pathway, phosphoenolpyruvate + erythrose-4P => chorismate (M00022)
* Tryptophan biosynthesis, chorismate => tryptophan (M00023)
* Histidine biosynthesis, PRPP => histidine (M00026)
* Glyoxylate cycle (M00012)
* Threonine biosynthesis, aspartate => homoserine => threonine (M00018)
* Leucine biosynthesis, 2-oxoisovalerate => 2-oxoisocaproate (M00432)
* dTDP-L-Rha biosynthesis, Glc-1P => dTDP-L-Rha (M00793)

Related pathways:
* Glycolysis / Gluconeogenesis; Citrate cycle (TCA cycle); Pentose phosphate pathway; Ascorbate and aldarate metabolism; Ubiquinone and other terpenoid-quinone biosynthesis; Arginine biosynthesis; Purine metabolism; Alanine, aspartate and glutamate metabolism; Glycine, serine and threonine metabolism; Monobactam biosynthesis; Cysteine and methionine metabolism; Valine, leucine and isoleucine degradation; Valine, leucine and isoleucine biosynthesis; Lysine biosynthesis; Carbapenem biosynthesis; Histidine metabolism; Tryptophan metabolism; Phenylalanine, tyrosine and tryptophan biosynthesis; Novobiocin biosynthesis; Phosphonate and phosphinate metabolism; Cyanoamino acid metabolism; Starch and sucrose metabolism; Streptomycin biosynthesis; Polyketide sugar unit biosynthesis; Acarbose and validamycin biosynthesis; Glycerophospholipid metabolism; Glyoxylate and dicarboxylate metabolism; Butanoate metabolism; Riboflavin metabolism; Pantothenate and CoA biosynthesis; Porphyrin metabolism; Terpenoid backbone biosynthesis; Carotenoid biosynthesis; Sesquiterpenoid and triterpenoid biosynthesis; Biosynthesis of various plant secondary metabolites
